# Nucleotide metabolism - Sphingomonas qomolangmaensis
KEGG pathway sqo01232
Organism: Sphingomonas qomolangmaensis (Prokaryotes > Bacteria > Alphaproteobacteria > Sphingomonas)
Genes are placed on KEGG's reference pathway by orthology. The organism may not use every step.
Class: Pathway map

Deoxyribonucleotide biosynthesis, ADP/GDP/CDP/UDP => dATP/dGTP/dCTP/dUTP (module M00053, complete in this genome)
(1) ADP => dADP. dADP + Thioredoxin disulfide + H2O <=> Thioredoxin + ADP (R02017, EC 1.17.4.1). Catalysed by ribonucleoside-diphosphate reductase alpha chain: NMP03_12800; ribonucleoside-diphosphate reductase beta chain: NMP03_10780.
(2) dADP <=> dATP. ATP + dADP <=> ADP + dATP (R01137, EC 2.7.4.6). Catalysed by nucleoside-diphosphate kinase: ndk (NMP03_04490).
(3) New starting compound: GDP => dGDP. dGDP + Thioredoxin disulfide + H2O <=> GDP + Thioredoxin (R02019, EC 1.17.4.1). Catalysed by ribonucleoside-diphosphate reductase alpha chain: NMP03_12800; ribonucleoside-diphosphate reductase beta chain: NMP03_10780.
(4) dGDP <=> dGTP. ATP + dGDP <=> ADP + dGTP (R01857, EC 2.7.4.6). Catalysed by nucleoside-diphosphate kinase: ndk.
(5) New starting compound: CDP => dCDP. dCDP + Thioredoxin disulfide + H2O <=> Thioredoxin + CDP (R02024, EC 1.17.4.1). Catalysed by ribonucleoside-diphosphate reductase alpha chain: NMP03_12800; ribonucleoside-diphosphate reductase beta chain: NMP03_10780.
(6) dCDP <=> dCTP. ATP + dCDP <=> ADP + dCTP (R02326, EC 2.7.4.6). Catalysed by nucleoside-diphosphate kinase: ndk.
(7) New starting compound: UDP <=> dUDP. dUDP + Thioredoxin disulfide + H2O <=> Thioredoxin + UDP (R02018, EC 1.17.4.1). Catalysed by ribonucleoside-diphosphate reductase alpha chain: NMP03_12800; ribonucleoside-diphosphate reductase beta chain: NMP03_10780.
(8) dUDP <=> dUTP. ATP + dUDP <=> ADP + dUTP (R02331, EC 2.7.4.6). Catalysed by nucleoside-diphosphate kinase: ndk.

Pyrimidine deoxyribonucleotide biosynthesis, UDP => dTTP (module M00938, complete in this genome)
(1) UDP <=> dUDP. Reaction R02018 (NMP03_12800, NMP03_10780), as in step 7 of module M00053.
(2) dUDP <=> dUTP. Reaction R02331 (ndk), as in step 8 of module M00053.
(3) dUTP => dUMP. dUTP + H2O <=> dUMP + Diphosphate (R02100, EC 3.6.1.23). Catalysed by dUTP diphosphatase: dut (NMP03_01940).
(4) dUMP => dTMP. dUMP + 5,10-Methylenetetrahydrofolate <=> Dihydrofolate + dTMP (R02101, EC 2.1.1.45). Catalysed by thymidylate synthase: NMP03_09855.
(5) dTMP => dTDP. ATP + dTMP <=> ADP + dTDP (R02094, EC 2.7.4.9). Catalysed by dTMP kinase: tmk (NMP03_04335).
(6) dTDP <=> dTTP. ATP + dTDP <=> ADP + dTTP (R02093, EC 2.7.4.6). Catalysed by nucleoside-diphosphate kinase: ndk.

Guanine ribonucleotide biosynthesis, IMP => GDP,GTP (module M00050, complete in this genome)
(1) IMP => Xanthosine 5'-phosphate. IMP + NAD+ + H2O <=> Xanthosine 5'-phosphate + NADH + H+ (R01130, EC 1.1.1.205). Catalysed by IMP dehydrogenase: guaB (NMP03_04550).
(2) Xanthosine 5'-phosphate => GMP. ATP + Xanthosine 5'-phosphate + Ammonia <=> AMP + Diphosphate + GMP (R01230, EC 6.3.5.2). Catalysed by GMP synthase (glutamine-hydrolysing): guaA (NMP03_01455). Alternatively: ATP + Xanthosine 5'-phosphate + L-Glutamine + H2O <=> AMP + Diphosphate + GMP + L-Glutamate (R01231, EC 6.3.5.2). Catalysed by GMP synthase (glutamine-hydrolysing): guaA.
(3) GMP <=> GDP. ATP + GMP <=> ADP + GDP (R00332, EC 2.7.4.8). Catalysed by guanylate kinase: gmk (NMP03_08890).
(4) GDP <=> GTP. ATP + GDP <=> ADP + GTP (R00330, EC 2.7.4.6). Catalysed by nucleoside-diphosphate kinase: ndk.

Pyrimidine ribonucleotide biosynthesis, UMP => UDP/UTP,CDP/CTP (module M00052, complete in this genome)
(1) UMP <=> UDP. ATP + UMP <=> ADP + UDP (R00158, EC 2.7.4.22). Catalysed by uridylate kinase: pyrH (NMP03_04135).
(2) UDP <=> UTP. ATP + UDP <=> ADP + UTP (R00156, EC 2.7.4.6). Catalysed by nucleoside-diphosphate kinase: ndk.
(3) UTP => CTP. ATP + UTP + Ammonia <=> ADP + Orthophosphate + CTP (R00571, EC 6.3.4.2). Catalysed by CTP synthase: NMP03_04065. Alternatively: ATP + UTP + L-Glutamine + H2O <=> ADP + Orthophosphate + CTP + L-Glutamate (R00573, EC 6.3.4.2). Catalysed by CTP synthase: NMP03_04065.
(4) CTP <=> CDP. ATP + CDP <=> ADP + CTP (R00570, EC 2.7.4.6). Catalysed by nucleoside-diphosphate kinase: ndk.

Adenine ribonucleotide degradation, AMP => Urate (module M00958, complete in this genome)
(1) AMP => IMP. Reaction R00181. No gene is listed for this step.
(2) IMP => Inosine. IMP + H2O <=> Inosine + Orthophosphate (R01126, EC 3.1.3.5). Catalysed by 5'/3'-nucleotidase: surE (NMP03_04935).
(3) From the substrate of step 1: AMP => Adenosine. AMP + H2O <=> Adenosine + Orthophosphate (R00183, EC 3.1.3.5). Catalysed by 5'/3'-nucleotidase: surE.
(4) Adenosine => Inosine. Adenosine + H2O <=> Inosine + Ammonia (R01560, EC 3.5.4.4). Catalysed by purine-nucleoside/S-methyl-5'-thioadenosine phosphorylase / adenosine deaminase: pgeF (NMP03_10160).
(5) Inosine <=> Hypoxanthine. Inosine + Orthophosphate <=> Hypoxanthine + alpha-D-Ribose 1-phosphate (R01863, EC 2.4.2.1). Catalysed by purine-nucleoside/S-methyl-5'-thioadenosine phosphorylase / adenosine deaminase: pgeF.
(6) Hypoxanthine => Xanthine. Hypoxanthine + NAD+ + H2O <=> Xanthine + NADH + H+ (R01768, EC 1.17.1.4). Catalysed by xanthine dehydrogenase YagR molybdenum-binding subunit: NMP03_10750, NMP03_16100; xanthine dehydrogenase YagS FAD-binding subunit: NMP03_10755, NMP03_16095; xanthine dehydrogenase YagT iron-sulfur-binding subunit: paoA (NMP03_10760), NMP03_16090.
(7) Xanthine => Urate. Xanthine + NAD+ + H2O <=> Urate + NADH + H+ (R02103, EC 1.17.1.4). Catalysed by xanthine dehydrogenase YagR molybdenum-binding subunit: NMP03_10750, NMP03_16100; xanthine dehydrogenase YagS FAD-binding subunit: NMP03_10755, NMP03_16095; xanthine dehydrogenase YagT iron-sulfur-binding subunit: paoA, NMP03_16090.

Adenine ribonucleotide biosynthesis, IMP => ADP,ATP (module M00049, complete in this genome)
(1) IMP => N6-(1,2-Dicarboxyethyl)-AMP. GTP + IMP + L-Aspartate <=> GDP + Orthophosphate + N6-(1,2-Dicarboxyethyl)-AMP (R01135, EC 6.3.4.4). Catalysed by adenylosuccinate synthase: NMP03_11545.
(2) N6-(1,2-Dicarboxyethyl)-AMP => AMP. N6-(1,2-Dicarboxyethyl)-AMP <=> Fumarate + AMP (R01083, EC 4.3.2.2). Catalysed by adenylosuccinate lyase: purB (NMP03_10870).
(3) AMP <=> ADP. ATP + AMP <=> 2 ADP (R00127, EC 2.7.4.3). Catalysed by adenylate kinase: NMP03_01415.
(4) ADP <=> ATP. ATP + NDP <=> ADP + Nucleoside triphosphate (R00331, EC 2.7.4.6). Catalysed by nucleoside-diphosphate kinase: ndk.

Guanine ribonucleotide degradation, GMP => Urate (module M00959, partly present)
(1) GMP => Guanosine. GMP + H2O <=> Guanosine + Orthophosphate (R01227, EC 3.1.3.5). Catalysed by 5'/3'-nucleotidase: surE.
(2) Guanosine <=> Guanine. Guanosine + Orthophosphate <=> Guanine + alpha-D-Ribose 1-phosphate (R02147, EC 2.4.2.1). Catalysed by purine-nucleoside/S-methyl-5'-thioadenosine phosphorylase / adenosine deaminase: pgeF.
(3) Guanine => Xanthine. Reaction R01676. No gene is listed for this step.
(4) Xanthine => Urate. Reaction R02103 (NMP03_10750, NMP03_16100, NMP03_10755, NMP03_16095, paoA, NMP03_16090), as in step 7 of module M00958.

Further reactions
  AMP => Adenine. AMP + H2O <=> Adenine + D-Ribose 5-phosphate (R00182, EC 3.2.2.4). Catalysed by AMP nucleosidase: NMP03_05210.
  Adenine <=> AMP. AMP + Diphosphate <=> Adenine + 5-Phospho-alpha-D-ribose 1-diphosphate (R00190, EC 2.4.2.7). Catalysed by adenine phosphoribosyltransferase: NMP03_00225.
  dGTP => Deoxyguanosine. dGTP + H2O <=> Deoxyguanosine + Triphosphate (R01856, EC 3.1.5.1). Catalysed by dGTPase: NMP03_00715.
  dGMP => Deoxyguanosine. dGMP + H2O <=> Deoxyguanosine + Orthophosphate (R01968, EC 3.1.3.5). Catalysed by 5'/3'-nucleotidase: surE.
  dGMP <=> dGDP. ATP + dGMP <=> ADP + dGDP (R02090, EC 2.7.4.8). Catalysed by guanylate kinase: gmk.
  UMP => Uridine. UMP + H2O <=> Uridine + Orthophosphate (R00963, EC 3.1.3.5). Catalysed by 5'/3'-nucleotidase: surE.
  CMP => Cytidine. CMP + H2O <=> Cytidine + Orthophosphate (R00511, EC 3.1.3.5). Catalysed by 5'/3'-nucleotidase: surE.
  CMP <=> CDP. ATP + CMP <=> ADP + CDP (R00512, EC 2.7.4.25). Catalysed by CMP/dCMP kinase: cmk (NMP03_06550).
  Cytidine => Uridine. Cytidine + H2O <=> Uridine + Ammonia (R01878, EC 3.5.4.5). Catalysed by cytidine deaminase: NMP03_00490.
  dUMP => dUDP. ATP + dUMP <=> ADP + dUDP (R02098, EC 2.7.4.9). Catalysed by dTMP kinase: tmk.
  dUMP => Deoxyuridine. dUMP + H2O <=> Deoxyuridine + Orthophosphate (R02102, EC 3.1.3.5). Catalysed by 5'/3'-nucleotidase: surE.
  Deoxyuridine => dUMP. ATP + Deoxyuridine <=> ADP + dUMP (R02099, EC 2.7.1.21). Catalysed by thymidine kinase: NMP03_12900.
  dCMP => Deoxycytidine. dCMP + H2O <=> Deoxycytidine + Orthophosphate (R01664, EC 3.1.3.5). Catalysed by 5'/3'-nucleotidase: surE.
  dCMP <=> dCDP. ATP + dCMP <=> ADP + dCDP (R01665, EC 2.7.4.25). Catalysed by CMP/dCMP kinase: cmk.
  Deoxycytidine => Deoxyuridine. Deoxycytidine + H2O <=> Deoxyuridine + Ammonia (R02485, EC 3.5.4.5). Catalysed by cytidine deaminase: NMP03_00490.
  dCTP => dUTP. dCTP + H2O <=> dUTP + Ammonia (R02325, EC 3.5.4.13). Catalysed by dCTP deaminase: dcd (NMP03_00475).
  dTMP => Thymidine. dTMP + H2O <=> Thymidine + Orthophosphate (R01569, EC 3.1.3.5). Catalysed by 5'/3'-nucleotidase: surE.
  Thymidine => dTMP. ATP + Thymidine <=> ADP + dTMP (R01567, EC 2.7.1.21). Catalysed by thymidine kinase: NMP03_12900.
  dTTP => dTMP. dTTP + H2O <=> dTMP + Diphosphate (R11323, EC 3.6.1.9, 3.6.1.-). Catalysed by nucleoside triphosphate diphosphatase: mazG (NMP03_04365); nucleoside triphosphate pyrophosphatase: NMP03_10990, NMP03_12145.
  Adenosine <=> Adenine. Adenosine + Orthophosphate <=> Adenine + alpha-D-Ribose 1-phosphate (R01561, EC 2.4.2.1). Catalysed by purine-nucleoside/S-methyl-5'-thioadenosine phosphorylase / adenosine deaminase: pgeF.
  Xanthosine 5'-phosphate => Xanthosine. Xanthosine 5'-phosphate + H2O <=> Xanthosine + Orthophosphate (R02719, EC 3.1.3.5). Catalysed by 5'/3'-nucleotidase: surE.
  ATP => AMP. ATP + H2O <=> AMP + Diphosphate (R00087, EC 3.6.1.9). Catalysed by nucleoside triphosphate diphosphatase: mazG.
  GTP => GMP. GTP + H2O <=> GMP + Diphosphate (R00426, EC 3.6.1.9). Catalysed by nucleoside triphosphate diphosphatase: mazG.
  UTP => UMP. UTP + H2O <=> UMP + Diphosphate (R00662, EC 3.6.1.9, 3.6.1.-). Catalysed by nucleoside triphosphate diphosphatase: mazG; nucleoside triphosphate pyrophosphatase: NMP03_10990, NMP03_12145.
  CTP => CMP. CTP + H2O <=> CMP + Diphosphate (R00515, EC 3.6.1.9, 3.6.1.-). Catalysed by nucleoside triphosphate diphosphatase: mazG; nucleoside triphosphate pyrophosphatase: NMP03_10990, NMP03_12145.
  XTP => Xanthosine 5'-phosphate. XTP + H2O <=> Xanthosine 5'-phosphate + Diphosphate (R02720, EC 3.6.1.66). Catalysed by XTP/dITP diphosphohydrolase: rdgB (NMP03_10610).
  dIDP <=> dITP. ATP + dIDP <=> ADP + dITP (R03530, EC 2.7.4.6). Catalysed by nucleoside-diphosphate kinase: ndk.
  dITP => 2'-Deoxyinosine 5'-phosphate. dITP + H2O <=> 2'-Deoxyinosine 5'-phosphate + Diphosphate (R03531, EC 3.6.1.66). Catalysed by XTP/dITP diphosphohydrolase: rdgB.
  2'-Deoxyinosine 5'-phosphate => Deoxyinosine. 2'-Deoxyinosine 5'-phosphate + H2O <=> Deoxyinosine + Orthophosphate (R12958, EC 3.1.3.5). Catalysed by 5'/3'-nucleotidase: surE.
  IDP <=> ITP. ATP + IDP <=> ADP + ITP (R00722, EC 2.7.4.6). Catalysed by nucleoside-diphosphate kinase: ndk.
  dAMP <=> dADP. ATP + dAMP <=> ADP + dADP (R01547, EC 2.7.4.3). Catalysed by adenylate kinase: NMP03_01415.
  dAMP => Deoxyadenosine. dAMP + H2O <=> Deoxyadenosine + Orthophosphate (R02088, EC 3.1.3.5). Catalysed by 5'/3'-nucleotidase: surE.

Modules complete in this genome
  Adenine ribonucleotide biosynthesis, IMP => ADP,ATP (M00049)
  Guanine ribonucleotide biosynthesis, IMP => GDP,GTP (M00050)
  Pyrimidine ribonucleotide biosynthesis, UMP => UDP/UTP,CDP/CTP (M00052)
  Deoxyribonucleotide biosynthesis, ADP/GDP/CDP/UDP => dATP/dGTP/dCTP/dUTP (M00053)
  Pyrimidine deoxyribonucleotide biosynthesis, UDP => dTTP (M00938)
  Adenine ribonucleotide degradation, AMP => Urate (M00958)
